HS_578T (SysBioChalmers/EnzymeConstrained_humanModels): Beta oxidation of unsaturated fatty acids (n-9) (peroxisomal)
Organism: Homo sapiens
35 reactions and 9 genes.

- hexacosenoyl-CoA + O2 => H2O2 + trans,cis-2,17-hexacosadienoyl-CoA in the peroxisome. Acyl Coenzyme A Oxidase (EC 1.3.3.6), encoded by ACOX3 or ACOX1.
- H2O + trans,cis-2,17-hexacosadienoyl-CoA => 3(S)-hydroxy-hexacosenoyl-CoA in the peroxisome. Enoyl Coenzyme A Hydratase (EC 4.2.1.17), encoded by HADHA and EHHADH and ECI1 and ECI2.
- 3(S)-hydroxy-hexacosenoyl-CoA + NAD+ => 3-oxo-hexacosenoyl-CoA + H+ + NADH in the peroxisome. 3-Hydroxyacyl Coenzyme A Dehydrogenase (EC 1.1.1.35, 1.1.1.211), encoded by ACAA1 and EHHADH and HSD17B4.
- 3-oxo-hexacosenoyl-CoA + CoA => (15Z)-tetracosenoyl-CoA + acetyl-CoA in the peroxisome. Acetyl Coenzyme A C-Acyltransferase (EC 2.3.1.16), encoded by ACAA1 and MYO5B.
- (15Z)-tetracosenoyl-CoA + O2 => H2O2 + trans,cis-2,15-tetracosadienoyl-CoA in the peroxisome. Acyl Coenzyme A Oxidase (EC 1.3.3.6), encoded by ACOX3 or ACOX1.
- H2O + trans,cis-2,15-tetracosadienoyl-CoA => 3(S)-hydroxy-cis-15-tetracosaenoyl-CoA in the peroxisome. Enoyl Coenzyme A Hydratase (EC 4.2.1.17), encoded by HADHA and EHHADH and ECI1 and ECI2.
- 3(S)-hydroxy-cis-15-tetracosaenoyl-CoA + NAD+ => 3-oxo-cis-15-tetracosaenoyl-CoA + H+ + NADH in the peroxisome. 3-Hydroxyacyl Coenzyme A Dehydrogenase (EC 1.1.1.35, 1.1.1.211), encoded by ACAA1 and EHHADH and HSD17B4.
- 3-oxo-cis-15-tetracosaenoyl-CoA + CoA => (13Z)-docosenoyl-CoA + acetyl-CoA in the peroxisome. Acetyl Coenzyme A C-Acyltransferase (EC 2.3.1.16), encoded by ACAA1 and MYO5B.
- (13Z)-docosenoyl-CoA + O2 => H2O2 + trans,cis-2,13-docosadienoyl-CoA in the peroxisome. Acyl Coenzyme A Oxidase (EC 1.3.3.6), encoded by ACOX3 or ACOX1.
- H2O + trans,cis-2,13-docosadienoyl-CoA => 3(S)-hydroxy-13-cis-docosenoyl-CoA in the peroxisome. Enoyl Coenzyme A Hydratase (EC 4.2.1.17), encoded by HADHA and EHHADH and ECI1 and ECI2.
- 3(S)-hydroxy-13-cis-docosenoyl-CoA + NAD+ => 3-oxo-13cis-docosenoyl-CoA + H+ + NADH in the peroxisome. 3-Hydroxyacyl Coenzyme A Dehydrogenase (EC 1.1.1.35, 1.1.1.211), encoded by ACAA1 and EHHADH and HSD17B4.
- 3-oxo-13cis-docosenoyl-CoA + CoA => (11Z)-eicosenoyl-CoA + acetyl-CoA in the peroxisome. Acetyl Coenzyme A C-Acyltransferase (EC 2.3.1.16), encoded by ACAA1 and MYO5B.
- (11Z)-eicosenoyl-CoA + O2 => H2O2 + trans,cis-2,11-eicosadienoyl-CoA in the peroxisome. Acyl Coenzyme A Oxidase (EC 1.3.3.6), encoded by ACOX3 or ACOX1.
- H2O + trans,cis-2,11-eicosadienoyl-CoA => 3(S)-hydroxy-11-cis-eicosenoyl-CoA in the peroxisome. Enoyl Coenzyme A Hydratase (EC 4.2.1.17), encoded by HADHA and EHHADH and ECI1 and ECI2.
- 3(S)-hydroxy-11-cis-eicosenoyl-CoA + NAD+ => 3-oxo-11-cis-eicosenoyl-CoA + H+ + NADH in the peroxisome. 3-Hydroxyacyl Coenzyme A Dehydrogenase (EC 1.1.1.35, 1.1.1.211), encoded by ACAA1 and EHHADH and HSD17B4.
- O2 + oleoyl-CoA => H2O2 + trans,cis-octadeca-2,9-dienoyl-CoA in the peroxisome. Acyl Coenzyme A Oxidase (EC 1.3.3.6), encoded by ACOX3 or ACOX1.
- H2O + trans,cis-octadeca-2,9-dienoyl-CoA => (S)-3-hydroxyoleyleoyl-CoA in the peroxisome. Enoyl Coenzyme A Hydratase (EC 4.2.1.17), encoded by HADHA and EHHADH and ECI1 and ECI2.
- (S)-3-hydroxyoleyleoyl-CoA + NAD+ => 3-oxooleoyl-CoA + H+ + NADH in the peroxisome. 3-Hydroxyacyl Coenzyme A Dehydrogenase (EC 1.1.1.35, 1.1.1.211), encoded by ACAA1 and EHHADH and HSD17B4.
- 3-oxooleoyl-CoA + CoA => 7-hexadecenoyl-CoA + acetyl-CoA in the peroxisome. Acetyl Coenzyme A C-Acyltransferase (EC 2.3.1.16), encoded by ACAA1 and MYO5B.
- 7-hexadecenoyl-CoA + O2 => H2O2 + trans,cis-hexadeca-2,7-dienoyl-CoA in the peroxisome. Acyl Coenzyme A Oxidase (EC 1.3.3.6), encoded by ACOX3 or ACOX1. PMID 1047780, 8973539, 11135616.
- H2O + trans,cis-hexadeca-2,7-dienoyl-CoA => (S)-3-hydroxy-7-hexadecenoyl-CoA in the peroxisome. Enoyl Coenzyme A Hydratase (EC 4.2.1.17), encoded by HADHA and EHHADH and ECI1 and ECI2. PMID 9920399, 10407780, 9568246, 7923814.
- (S)-3-hydroxy-7-hexadecenoyl-CoA + NAD+ => 3-oxo-7-hexadecenoyl-CoA + H+ + NADH in the peroxisome. 3-Hydroxyacyl Coenzyme A Dehydrogenase (EC 1.1.1.35, 1.1.1.211), encoded by ACAA1 and EHHADH and HSD17B4. PMID 7923814, 8319713, 11427448, 9920399.
- 3-oxo-7-hexadecenoyl-CoA + CoA => 5-tetradecenoyl-CoA + acetyl-CoA in the peroxisome. Acetyl Coenzyme A C-Acyltransferase (EC 2.3.1.16), encoded by ACAA1 and MYO5B. PMID 7923814, 9920399, 9568246.
- 5-tetradecenoyl-CoA + O2 => H2O2 + trans,cis-myristo-2,5-dienoyl-CoA in the peroxisome. Acyl Coenzyme A Oxidase (EC 1.3.3.6), encoded by ACOX3 or ACOX1. PMID 1047780, 8973539, 11135616.
- H2O + trans,cis-myristo-2,5-dienoyl-CoA => cis-(3S)-hydroxytetradec-5-enoyl-CoA in the peroxisome. Enoyl Coenzyme A Hydratase (EC 4.2.1.17), encoded by HADHA and EHHADH and ECI1 and ECI2. PMID 9568246, 7923814, 9920399, 10407780.
- cis-(3S)-hydroxytetradec-5-enoyl-CoA + NAD+ => 3-oxomyrist-5-enoyl-CoA + H+ + NADH in the peroxisome. 3-Hydroxyacyl Coenzyme A Dehydrogenase (EC 1.1.1.35, 1.1.1.211), encoded by ACAA1 and EHHADH and HSD17B4. PMID 8319713, 11427448, 9920399, 7923814.
- (2E)-dodecenoyl-CoA <=> (3Z)-dodecenoyl-CoA in the peroxisome. HMR_3355 (EC 5.3.3.8), encoded by HADHA and EHHADH and ECI1 and ECI2. PMID 8486162.
- O2 + palmitoleoyl-CoA => H2O2 + trans,cis-hexadeca-2,9-dienoyl-CoA in the peroxisome. HMR_3364 (EC 1.3.3.6), encoded by ACOX3 or ACOX1. PMID 1047780, 8973539, 11135616.
- H2O + trans,cis-hexadeca-2,9-dienoyl-CoA => (S)-3-hydroxypalmitoleoyl-CoA in the peroxisome. HMR_3365 (EC 4.2.1.17), encoded by HADHA and EHHADH and ECI1 and ECI2. PMID 9920399, 10407780, 9568246, 7923814.
- (S)-3-hydroxypalmitoleoyl-CoA + NAD+ => 3-oxopalmitoleoyl-CoA + H+ + NADH in the peroxisome. HMR_3367 (EC 1.1.1.35, 1.1.1.211), encoded by ACAA1 and EHHADH and HSD17B4. PMID 7923814, 8319713, 11427448, 9920399.
- 3-oxopalmitoleoyl-CoA + CoA => (7Z)-tetradecenoyl-CoA + acetyl-CoA in the peroxisome. HMR_3368 (EC 2.3.1.16), encoded by ACAA1 and MYO5B. PMID 7923814, 9920399, 9568246.
- (7Z)-tetradecenoyl-CoA + O2 => H2O2 + trans,cis-myristo-2,7-dienoyl-CoA in the peroxisome. HMR_3369 (EC 1.3.3.6), encoded by ACOX3 or ACOX1. PMID 1047780, 8973539, 11135616.
- H2O + trans,cis-myristo-2,7-dienoyl-CoA => cis-(3S)-hydroxytetradec-7-enoyl-CoA in the peroxisome. HMR_3370 (EC 4.2.1.17), encoded by HADHA and EHHADH and ECI1 and ECI2. PMID 9568246, 7923814, 9920399, 10407780.
- cis-(3S)-hydroxytetradec-7-enoyl-CoA + NAD+ => 3-oxomyrist-7-enoyl-CoA + H+ + NADH in the peroxisome. HMR_3372 (EC 1.1.1.35, 1.1.1.211), encoded by ACAA1 and EHHADH and HSD17B4. PMID 8319713, 11427448, 9920399, 7923814.
- (2E)-dodecenoyl-CoA <=> (5Z)-dodecenoyl-CoA in the peroxisome. HMR_3375 (EC 5.3.3.8), encoded by HADHA and EHHADH and ECI1 and ECI2.